One subsystem of EhellemATCC50504 (maureencarey/paradigm), a genome-scale metabolic model of an organism or community that the file does not name: 47 reactions and 7 genes.
The model file names no subsystems; reactions are grouped by the subsystem or pathway that their identifiers have in BiGG, VMH, KEGG or MetaCyc, so a group may be only a fragment of its pathway.

reaction | equation | compartment | EC | gene rule | PMID
Ergosterol reversible transport | Ergosterol [extracellular space] => Ergosterol [cytosol] | several | - | EHEL_030300-t26_1-p1 | -
Zymosterol reversible transport | Zymosterol [extracellular space] => Zymosterol [cytosol] | several | - | EHEL_030300-t26_1-p1 | -
CAATPS | ATP [cytosol] + 2 Calcium [cytosol] + H2O [cytosol] => ADP [cytosol] + 2 Calcium [extracellular space] + H+ [extracellular space] + Phosphate [cytosol] | several | - | EHEL_071490-t26_1-p1 | -
Aminophospholipid translocase (pe1801829Z12Z), extracellular | ATP [cytosol] + H2O [cytosol] + Phosphatidylethanolamine (18:0/18:2(9Z,12Z)) [cytosol] => ADP [cytosol] + H+ [cytosol] + Phosphatidylethanolamine (18:0/18:2(9Z,12Z)) [extracellular space] + Phosphate [cytosol] | several | - | EHEL_060880-t26_1-p1 or EHEL_091220-t26_1-p1 | -
Aminophospholipid translocase (pe18111Z1829Z12Z), extracellular | ATP [cytosol] + H2O [cytosol] + Phosphatidylethanolamine (18:1(11Z)/18:2(9Z,12Z)) [cytosol] => ADP [cytosol] + H+ [cytosol] + Phosphatidylethanolamine (18:1(11Z)/18:2(9Z,12Z)) [extracellular space] + Phosphate [cytosol] | several | - | EHEL_060880-t26_1-p1 or EHEL_091220-t26_1-p1 | -
Aminophospholipid translocase (pe18111Z1835Z9Z12Z), extracellular | ATP [cytosol] + H2O [cytosol] + Phosphatidylethanolamine (18:1(11Z)/18:3(5Z,9Z,12Z)) [cytosol] => ADP [cytosol] + H+ [cytosol] + Phosphatidylethanolamine (18:1(11Z)/18:3(5Z,9Z,12Z)) [extracellular space] + Phosphate [cytosol] | several | - | EHEL_060880-t26_1-p1 or EHEL_091220-t26_1-p1 | -
Aminophospholipid translocase (pe1819Z1819Z), extracellular | ATP [cytosol] + H2O [cytosol] + Phosphatidylethanolamine (18:1(9Z)/18:1(9Z)) [cytosol] => ADP [cytosol] + H+ [cytosol] + Phosphatidylethanolamine (18:1(9Z)/18:1(9Z)) [extracellular space] + Phosphate [cytosol] | several | - | EHEL_060880-t26_1-p1 or EHEL_091220-t26_1-p1 | -
Aminophospholipid translocase (pe1819Z1845Z9Z12Z15Z), extracellular | ATP [cytosol] + H2O [cytosol] + Phosphatidylethanolamine (18:1(9Z)/18:4(5Z,9Z,12Z,15Z)) [cytosol] => ADP [cytosol] + H+ [cytosol] + Phosphatidylethanolamine (18:1(9Z)/18:4(5Z,9Z,12Z,15Z)) [extracellular space] + Phosphate [cytosol] | several | - | EHEL_060880-t26_1-p1 or EHEL_091220-t26_1-p1 | -
Aminophospholipid translocase (pgp18111Z160), extracellular | ATP [cytosol] + H2O [cytosol] + Phosphatidylglycerophosphate (1-(11Z)-octadecenoyl,2-hexadecanoyl, 18:1(11Z)/16:0) [cytosol] => ADP [cytosol] + H+ [cytosol] + Phosphatidylglycerophosphate (1-(11Z)-octadecenoyl,2-hexadecanoyl, 18:1(11Z)/16:0) [extracellular space] + Phosphate [cytosol] | several | - | EHEL_060880-t26_1-p1 or EHEL_091220-t26_1-p1 | -
Fecosterol reversible transport | Fecosterol [extracellular space] => Fecosterol [cytosol] | several | - | EHEL_030300-t26_1-p1 | -
Peptide transport in via proton symport | H+ [extracellular space] + Peptide [extracellular space] => H+ [cytosol] + Peptide [cytosol] | several | - | EHEL_110930-t26_1-p1 | -
Aminophospholipid translocase (pail1819Z160), extracellular | ATP [cytosol] + H2O [cytosol] + 1-Phosphatidyl-D-myo-inositol (1-(9Z)-octadecenoyl,2-hexadecanoyl, 18:1(9Z)/16:0) [cytosol] => ADP [cytosol] + H+ [cytosol] + 1-Phosphatidyl-D-myo-inositol (1-(9Z)-octadecenoyl,2-hexadecanoyl, 18:1(9Z)/16:0) [extracellular space] + Phosphate [cytosol] | several | - | EHEL_060880-t26_1-p1 or EHEL_091220-t26_1-p1 | -
Aminophospholipid translocase (pe1801819Z), extracellular | ATP [cytosol] + H2O [cytosol] + Phosphatidylethanolamine (18:0/18:1(9Z)) [cytosol] => ADP [cytosol] + H+ [cytosol] + Phosphatidylethanolamine (18:0/18:1(9Z)) [extracellular space] + Phosphate [cytosol] | several | - | EHEL_060880-t26_1-p1 or EHEL_091220-t26_1-p1 | -
Aminophospholipid translocase (pe1819Z1829Z12Z), extracellular | ATP [cytosol] + H2O [cytosol] + Phosphatidylethanolamine (18:1(9Z)/18:2(9Z,12Z)) [cytosol] => ADP [cytosol] + H+ [cytosol] + Phosphatidylethanolamine (18:1(9Z)/18:2(9Z,12Z)) [extracellular space] + Phosphate [cytosol] | several | - | EHEL_060880-t26_1-p1 or EHEL_091220-t26_1-p1 | -
Aminophospholipid translocase (pg18111Z160), extracellular | ATP [cytosol] + H2O [cytosol] + Phosphatidylglycerol (1-(11Z)-octadecenoyl,2-hexadecanoyl, 18:1(11Z)/16:0) [cytosol] => ADP [cytosol] + H+ [cytosol] + Phosphatidylglycerol (1-(11Z)-octadecenoyl,2-hexadecanoyl, 18:1(11Z)/16:0) [extracellular space] + Phosphate [cytosol] | several | - | EHEL_060880-t26_1-p1 or EHEL_091220-t26_1-p1 | -
Aminophospholipid translocase (pg1819Z160), extracellular | ATP [cytosol] + H2O [cytosol] + Phosphatidylglycerol (1-(9Z)-octadecenoyl,2-hexadecanoyl, 18:1(9Z)/16:0) [cytosol] => ADP [cytosol] + H+ [cytosol] + Phosphatidylglycerol (1-(9Z)-octadecenoyl,2-hexadecanoyl, 18:1(9Z)/16:0) [extracellular space] + Phosphate [cytosol] | several | - | EHEL_060880-t26_1-p1 or EHEL_091220-t26_1-p1 | -
Aminophospholipid translocase (pgp1819Z160), extracellular | ATP [cytosol] + H2O [cytosol] + Phosphatidylglycerophosphate (1-(9Z)-octadecenoyl,2-hexadecanoyl, 18:1(9Z)/16:0) [cytosol] => ADP [cytosol] + H+ [cytosol] + Phosphatidylglycerophosphate (1-(9Z)-octadecenoyl,2-hexadecanoyl, 18:1(9Z)/16:0) [extracellular space] + Phosphate [cytosol] | several | - | EHEL_060880-t26_1-p1 or EHEL_091220-t26_1-p1 | -
Episterol reversible transport | Episterol [extracellular space] => Episterol [cytosol] | several | - | EHEL_030300-t26_1-p1 | -
Sodium proton antiporter  HNA is 11 | H+ [extracellular space] + Sodium [cytosol] => H+ [cytosol] + Sodium [extracellular space] | several | - | EHEL_041440-t26_1-p1 | -
Aminophospholipid translocase (pe1801835Z9Z12Z), extracellular | ATP [cytosol] + H2O [cytosol] + Phosphatidylethanolamine (18:0/18:3(5Z,9Z,12Z)) [cytosol] => ADP [cytosol] + H+ [cytosol] + Phosphatidylethanolamine (18:0/18:3(5Z,9Z,12Z)) [extracellular space] + Phosphate [cytosol] | several | - | EHEL_060880-t26_1-p1 or EHEL_091220-t26_1-p1 | -
Aminophospholipid translocase (pe1801845Z9Z12Z15Z), extracellular | ATP [cytosol] + H2O [cytosol] + Phosphatidylethanolamine (18:0/18:4(5Z,9Z,12Z,15Z)) [cytosol] => ADP [cytosol] + H+ [cytosol] + Phosphatidylethanolamine (18:0/18:4(5Z,9Z,12Z,15Z)) [extracellular space] + Phosphate [cytosol] | several | - | EHEL_060880-t26_1-p1 or EHEL_091220-t26_1-p1 | -
Aminophospholipid translocase (pe18111Z1819Z), extracellular | ATP [cytosol] + H2O [cytosol] + Phosphatidylethanolamine (18:1(11Z)/18:1(9Z)) [cytosol] => ADP [cytosol] + H+ [cytosol] + Phosphatidylethanolamine (18:1(11Z)/18:1(9Z)) [extracellular space] + Phosphate [cytosol] | several | - | EHEL_060880-t26_1-p1 or EHEL_091220-t26_1-p1 | -
Aminophospholipid translocase (pe18111Z1845Z9Z12Z15Z), extracellular | ATP [cytosol] + H2O [cytosol] + Phosphatidylethanolamine (18:1(11Z)/18:4(5Z,9Z,12Z,15Z)) [cytosol] => ADP [cytosol] + H+ [cytosol] + Phosphatidylethanolamine (18:1(11Z)/18:4(5Z,9Z,12Z,15Z)) [extracellular space] + Phosphate [cytosol] | several | - | EHEL_060880-t26_1-p1 or EHEL_091220-t26_1-p1 | -
Aminophospholipid translocase (pe1829Z12Z1835Z9Z12Z), extracellular | ATP [cytosol] + H2O [cytosol] + Phosphatidylethanolamine (18:2(9Z,12Z)/18:3(5Z,9Z,12Z)) [cytosol] => ADP [cytosol] + H+ [cytosol] + Phosphatidylethanolamine (18:2(9Z,12Z)/18:3(5Z,9Z,12Z)) [extracellular space] + Phosphate [cytosol] | several | - | EHEL_060880-t26_1-p1 or EHEL_091220-t26_1-p1 | -
L arganine reversible transport via proton symport | L-Arginine [extracellular space] + H+ [extracellular space] => L-Arginine [cytosol] + H+ [cytosol] | several | - | EHEL_061470-t26_1-p1 | -
Lanosterol reversible transport | Lanosterol [extracellular space] => Lanosterol [cytosol] | several | - | EHEL_030300-t26_1-p1 | -
Aminophospholipid translocase (pail18111Z160), extracellular | ATP [cytosol] + H2O [cytosol] + 1-Phosphatidyl-D-myo-inositol (1-(11Z)-octadecenoyl,2-hexadecanoyl, 18:1(11Z)/16:0) [cytosol] => ADP [cytosol] + H+ [cytosol] + 1-Phosphatidyl-D-myo-inositol (1-(11Z)-octadecenoyl,2-hexadecanoyl, 18:1(11Z)/16:0) [extracellular space] + Phosphate [cytosol] | several | - | EHEL_060880-t26_1-p1 or EHEL_091220-t26_1-p1 | -
Aminophospholipid translocase (pe1819Z1835Z9Z12Z), extracellular | ATP [cytosol] + H2O [cytosol] + Phosphatidylethanolamine (18:1(9Z)/18:3(5Z,9Z,12Z)) [cytosol] => ADP [cytosol] + H+ [cytosol] + Phosphatidylethanolamine (18:1(9Z)/18:3(5Z,9Z,12Z)) [extracellular space] + Phosphate [cytosol] | several | - | EHEL_060880-t26_1-p1 or EHEL_091220-t26_1-p1 | -
Active transport | ATP [cytosol] + H2O [cytosol] + Sulfate [cytosol] => ADP [cytosol] + H+ [cytosol] + Phosphate [cytosol] + Sulfate [extracellular space] | several | - | - | -
L-asparate transport via proton symport (3 H) | L-Aspartate [extracellular space] + 3 H+ [extracellular space] => L-Aspartate [cytosol] + 3 H+ [cytosol] | several | - | - | -
Zinc (Zn2+)-Iron (Fe2+) Permease (Zip), Tcdb:2.A.55.2.3 | H+ [extracellular space] + Zinc [extracellular space] => H+ [cytosol] + Zinc [cytosol] | several | - | - | -
ATPase  cytosolic | ATP [cytosol] + H2O [cytosol] => ADP [cytosol] + H+ [extracellular space] + Phosphate [cytosol] | several | 3.6.4.11, 3.6.3.27, 3.6.4.2, 3.6.3.15, 3.6.4.4, 3.6.3.12, 3.6.3.20, 3.6.4.9, 3.6.3.25, 3.6.3.28, 3.6.3.22, 3.6.3.5, 3.6.3.37, 3.6.3.50, 3.6.3.51, 3.6.3.6, 3.6.3.7, 3.6.4.12, 3.6.3.46, 3.6.4.3, 3.6.4.6, 3.6.3.1, 3.6.3.9, 3.6.3.19, 3.6.3.39, 3.6.3.54, 3.6.4.10, 3.6.1.3, 3.6.4.8, 3.6.3.38, 3.6.3.26, 3.6.3.3, 3.6.3.2, 3.6.3.23, 3.6.3.21, 3.6.3.29, 3.6.3.42, 3.6.3.17, 3.6.3.40, 3.6.3.32, 3.6.3.43, 3.6.3.47, 3.6.3.30, 3.6.3.31, 3.6.3.44, 3.6.3.4, 3.6.1.8, 3.6.3.48, 3.6.3.53, 3.6.4.1, 3.6.3.8, 3.6.4.5, 3.6.3.18, 3.6.3.24, 3.6.1.5, 3.6.3.36, 3.6.3.14, 3.6.3.34, 3.6.3.41, 3.6.3.35, 3.6.4.7, 3.6.3.33, 3.6.3.52, 3.6.4.13, 3.6.3.10, 3.6.3.11, 3.6.3.16, 3.6.1.15, 3.6.3.49 | - | -
Ca ATPase | ATP [cytosol] + Calcium [cytosol] + H2O [cytosol] => ADP [cytosol] + Calcium [extracellular space] + H+ [extracellular space] + Phosphate [cytosol] | several | - | - | -
Aspartate transport via proton symport (2 H) | L-Aspartate [extracellular space] + 2 H+ [extracellular space] => L-Aspartate [cytosol] + 2 H+ [cytosol] | several | - | - | -
Ferrous iron uptake (GTP-dependent), plasma membrane | Fe2+ [extracellular space] + GTP [cytosol] + H2O [cytosol] => Fe2+ [cytosol] + GDP [cytosol] + H+ [cytosol] + Phosphate [cytosol] | several | - | - | -
Heme Transport by ABCg2 | ATP [cytosol] + H2O [cytosol] + Protoheme C34H30FeN4O4 [cytosol] => ADP [cytosol] + H+ [cytosol] + Protoheme C34H30FeN4O4 [extracellular space] + Phosphate [cytosol] | several | - | - | -
H2O transport via diffusion | H2O [extracellular space] => H2O [cytosol] | several | - | - | -
Folate Transport via Anion Antiport | Folate [extracellular space] + H2O [cytosol] => Folate [cytosol] + H2O [extracellular space] | several | - | - | -
Sulfite transport  efflux  cytosol to extracellular | Sulfite [cytosol] => Sulfite [extracellular space] | several | - | - | -
Major Facilitator(MFS) TCDB:2.A.1.44.1 | L-Threonine [extracellular space] => L-Threonine [cytosol] | several | - | - | -
L-glutamate secretion via secretory vesicle (ATP driven) | ATP [cytosol] + L-Glutamate [cytosol] + H2O [cytosol] => ADP [cytosol] + L-Glutamate [extracellular space] + H+ [cytosol] + Phosphate [cytosol] | several | 3.6.3.21 | - | -
Oxidized glutathione irreversible uniport | Oxidized glutathione [extracellular space] => Oxidized glutathione [cytosol] | several | - | - | -
L-leucine transport via diffusion | L-Leucine [extracellular space] => L-Leucine [cytosol] | several | - | - | -
Urea transport via facilitate diffusion | Urea [extracellular space] <=> Urea [cytosol] | several | - | - | -
PAP reversible uniport | Adenosine 3',5'-bisphosphate [extracellular space] <=> Adenosine 3',5'-bisphosphate [cytosol] | several | - | - | -
L-valine transport via diffusion (extracellular to cytosol) | L-Valine [extracellular space] => L-Valine [cytosol] | several | - | - | -
Hydrogen peroxide transport via diffusion | Hydrogen peroxide [extracellular space] <=> Hydrogen peroxide [cytosol] | several | - | - | -

Genes: EHEL_030300-t26_1-p1, EHEL_071490-t26_1-p1, EHEL_060880-t26_1-p1, EHEL_091220-t26_1-p1, EHEL_110930-t26_1-p1, EHEL_041440-t26_1-p1, EHEL_061470-t26_1-p1

Subsystem: Transport, extracellular